A KEGG organism pathway
Organism: Prosthecochloris sp. HL-130-GSB (Prokaryotes > Bacteria > Chlorobiota > Prosthecochloris)
The steps and any description are KEGG's general ones. This genome's genes are matched to them by orthology.

Reaction sequence 1 (genes listed for only part of it)
Step 1: Pyruvate => (R)-2-Methylmalate. Reaction R07399. No gene is listed for this step.
Step 2: (R)-2-Methylmalate <=> 2-Methylmaleate. (R)-2-Methylmalate <=> 2-Methylmaleate + H2O (R03896, EC 4.2.1.35). Catalysed by 3-isopropylmalate/(R)-2-methylmalate dehydratase large subunit: B9H02_07765; 3-isopropylmalate/(R)-2-methylmalate dehydratase small subunit: B9H02_07770.
Step 3: 2-Methylmaleate <=> D-erythro-3-Methylmalate. 2-Methylmaleate + H2O <=> D-erythro-3-Methylmalate (R03898, EC 4.2.1.35). Catalysed by 3-isopropylmalate/(R)-2-methylmalate dehydratase large subunit: B9H02_07765; 3-isopropylmalate/(R)-2-methylmalate dehydratase small subunit: B9H02_07770.
Step 4: D-erythro-3-Methylmalate <=> 2-Oxobutanoate. 2-Oxobutanoate + CO2 + NADH + H+ <=> D-erythro-3-Methylmalate + NAD+ (R00994, EC 1.1.1.85). Catalysed by 3-isopropylmalate dehydrogenase: B9H02_07755.

Further reactions
* Pyruvate => (S)-2-Acetolactate. (S)-2-Acetolactate + CO2 <=> 2 Pyruvate (R00226, EC 2.2.1.6). Catalysed by acetolactate synthase I/II/III large subunit: B9H02_07740; acetolactate synthase I/III small subunit: B9H02_07745.
* Itaconate <=> Itaconyl-CoA. ATP + Itaconate + CoA <=> ADP + Orthophosphate + Itaconyl-CoA (R02404, EC 6.2.1.5). Catalysed by succinyl-CoA synthetase alpha subunit: B9H02_01905; succinyl-CoA synthetase beta subunit: B9H02_02845.

This pathway is C5-Branched dibasic acid metabolism - Prosthecochloris sp. HL-130-GSB.
KEGG pathway prs00660
Class: Metabolism > Carbohydrate metabolism
